Pyrimidine synthesis in Escherichia coli O104 H4 str 11 04080
Subsystem of AGORA2 Escherichia coli O104 H4 str 11 04080, a genome-scale metabolic model of Escherichia coli O104 H4 str 11 04080, version 2.01. It holds 23 reactions and 22 genes.

- 2 ATP + L-glutamine + Water + Bicarbonate => 2 ADP + Carbamoyl phosphate + L-glutamate + 2 proton + hydrogenphosphate in the cytosol. Carbamoyl-Phosphate Synthase (Glutamine-Hydrolysing) (EC 6.3.5.5), encoded by 1240776.3.2628_4.peg or 1240776.3.2629_1.peg.
- L-aspartate + Carbamoyl phosphate => N-Carbamoyl-L-aspartate + proton + hydrogenphosphate in the cytosol. aspartate carbamoyltransferase (EC 2.1.3.2), encoded by 1240776.3.2404_5.peg.
- (S)-dihydroorotate + Water <=> N-Carbamoyl-L-aspartate + proton in the cytosol. Dihydroorotase (EC 3.5.2.3), encoded by 1240776.3.114_6.peg.
- ATP + L-glutamine + Water + UTP => ADP + CTP + L-glutamate + 2 proton + hydrogenphosphate in the cytosol. CTP Synthase (Glutamine) (EC 6.3.4.2), encoded by 1240776.3.364_19.peg.
- (S)-dihydroorotate + Ubiquinone-8 => Orotate + Ubiquinol-8 in the cytosol. dihydoorotic acid dehydrogenase (quinone8) (EC 1.3.5.2), encoded by 1240776.3.4020_12.peg.
- Orotate + 5-Phospho-alpha-D-ribose 1-diphosphate => Orotidine 5-phosphate + Diphosphate in the cytosol. Orotidine-5-phosphate pyrophosphate phosphoribosyltransferase (EC 2.4.2.10), encoded by 1240776.3.1412_13.peg.
- proton + Orotidine 5-phosphate => Carbon dioxide + UMP in the cytosol. Orotidine-5-Phosphate Decarboxylase (EC 4.1.1.23), encoded by 1240776.3.1820_14.peg.
- (S)-dihydroorotate + Menaquinone 8 => Menaquinol 8 + Orotate in the cytosol. dihydroorotic acid (menaquinone-8) (EC 1.3.5.2), encoded by 1240776.3.4020_12.peg.
- ATP + Uridine => ADP + proton + UMP in the cytosol. Uridine Kinase (ATP:Uridine) (EC 2.7.1.213, 2.7.1.48), encoded by BAE59_RS24375 or WP_001295424.1 or (WP_000808376.1 or BAE59_RS01830).
- Cytidine + dCTP => CMP + dCDP + proton in the cytosol. cytidine kinase (dCTP:Cytidine) (EC 2.7.1.48), encoded by BAE59_RS24375 or (BAE59_RS01830 or WP_000808376.1).
- Cytidine + dUTP => CMP + dUDP + proton in the cytosol. cytidine kinase (dUTP:Cytidine) (EC 2.7.1.48), encoded by BAE59_RS24375 or (BAE59_RS01830 or WP_000808376.1).
- Cytidine + dATP => CMP + dADP + proton in the cytosol. cytidine kinase (dATP:Cytidine) (EC 2.7.1.48), encoded by BAE59_RS24375 or (WP_000808376.1 or BAE59_RS01830).
- Cytidine + dGTP => CMP + dGDP + proton in the cytosol. cytidine kinase (dGTP:Cytidine) (EC 2.7.1.48), encoded by BAE59_RS24375 or (BAE59_RS01830 or WP_000808376.1).
- Cytidine + dTTP => CMP + dTDP + proton in the cytosol. cytidine kinase (dTTP:Cytidine) (EC 2.7.1.48), encoded by BAE59_RS24375 or (WP_000808376.1 or BAE59_RS01830).
- GTP + Uridine => GDP + proton + UMP in the cytosol. uridine kinase (GTP:Uridine) (EC 2.7.1.48), encoded by BAE59_RS24375 or WP_001295424.1 or (WP_000808376.1 or BAE59_RS01830).
- ITP(3-) + Uridine => proton + IDP(3-) + UMP in the cytosol. uridine kinase (ITP:Uridine) (EC 2.7.1.48), encoded by BAE59_RS24375 or WP_001295424.1 or (WP_000808376.1 or BAE59_RS01830).
- Uridine + UTP => proton + UDP + UMP in the cytosol. uridine kinase (UTP:Uridine) (EC 2.7.1.48), encoded by BAE59_RS24375 or (WP_000808376.1 or BAE59_RS01830).
- dCTP + Uridine => dCDP + proton + UMP in the cytosol. uridine kinase (dCTP:Uridine) (EC 2.7.1.48), encoded by BAE59_RS24375 or (BAE59_RS01830 or WP_000808376.1).
- dUTP + Uridine => dUDP + proton + UMP in the cytosol. uridine kinase (dUTP:Uridine) (EC 2.7.1.48), encoded by BAE59_RS24375 or (WP_000808376.1 or BAE59_RS01830).
- dATP + Uridine => dADP + proton + UMP in the cytosol. uridine kinase (dATP:Uridine) (EC 2.7.1.48), encoded by BAE59_RS24375 or (BAE59_RS01830 or WP_000808376.1).
- dGTP + Uridine => dGDP + proton + UMP in the cytosol. uridine kinase (dGTP:Uridine) (EC 2.7.1.48), encoded by BAE59_RS24375 or (WP_000808376.1 or BAE59_RS01830).
- dTTP + Uridine => dTDP + proton + UMP in the cytosol. uridine kinase (dTTP:Uridine) (EC 2.7.1.48), encoded by BAE59_RS24375 or (BAE59_RS01830 or WP_000808376.1).
- alpha-D-Ribose 5-phosphate + uracil <=> Water + Pseudouridine 5-phosphate in the cytosol. yUMP synthetase (EC 4.2.1.70), encoded by (BAE59_RS04255 and BAE59_RS25620) or (BAE59_RS08905 and BAE59_RS00885 and (BAE59_RS27145 or WP_000079112.1) and BAE59_RS13190 and (BAE59_RS00635 or WP_000846343.1) and BAE59_RS24975).

Genes: 1240776.3.2404_5.peg, 1240776.3.2628_4.peg, 1240776.3.2629_1.peg, 1240776.3.364_19.peg, 1240776.3.4020_12.peg, 1240776.3.114_6.peg, 1240776.3.1820_14.peg, 1240776.3.1412_13.peg, BAE59_RS24375, WP_001295424.1, WP_000808376.1, BAE59_RS01830, BAE59_RS04255, BAE59_RS25620, BAE59_RS08905, BAE59_RS00885, BAE59_RS27145, WP_000079112.1, BAE59_RS13190, BAE59_RS00635, WP_000846343.1, BAE59_RS24975